AGORA2 Staphylococcus aureus 16K: Lysine metabolism
Organism: Staphylococcus aureus 16K
8 reactions and 9 genes.

- L-Aspartate 4-semialdehyde + Pyruvate ⇌ 4-hydroxy-tetrahydrodipicolinate + Water + proton in the cytosol. 4-hydroxy-tetrahydrodipicolinate synthase, encoded by 908247.3.97.peg.
- 4-hydroxy-tetrahydrodipicolinate + proton + Nicotinamide adenine dinucleotide - reduced ⇌ Water + Nicotinamide adenine dinucleotide + 2,3,4,5-Tetrahydrodipicolinate in the cytosol. 4-hydroxy-tetrahydrodipicolinate reductase, encoded by 908247.3.98.peg.
- L-glutamate + Water + proton + 2,3,4,5-Tetrahydrodipicolinate → LL-2,6-Diaminoheptanedioate + 2-Oxoglutarate in the cytosol. L,L-diaminopimelate aminotransferase (irreversible), encoded by 908247.3.99.peg.
- LL-2,6-Diaminoheptanedioate ⇌ meso-2,6-Diaminoheptanedioate in the cytosol. diaminopimelate epimerase (EC 5.1.1.7), encoded by EOQ_RS00555. MetaNetX MNXR1432.
- meso-2,6-Diaminoheptanedioate + proton → Carbon dioxide + L-lysine in the cytosol. diaminopimelate decarboxylase (EC 4.1.1.20), encoded by 908247.3.1714_21.peg. MetaNetX MNXR1430.
- proton + L-lysine → 1,5-Diaminopentane + Carbon dioxide in the cytosol. lysine decarboxylase (EC 4.1.1.18), encoded by EOQ_RS14545. MetaNetX MNXR3346.
- 2-Oxoglutarate + N6-Acetyl-LL-2,6-diaminoheptanedioate ⇌ N Acetyl L 2 amino 6 oxopimelate + L-glutamate in the cytosol. Acetyl-L,L-diaminopimelate aminotransferase (EC 2.6.1.-), encoded by 908247.3.100.peg or 908247.3.1987.peg. MetaNetX MNXR36038.
- Water + N6-Acetyl-LL-2,6-diaminoheptanedioate → LL-2,6-Diaminoheptanedioate + Acetate in the cytosol. N-acetyl-L,L-diaminopimelate deacetylase irreversible, encoded by 908247.3.101_18.peg.

Genes: 908247.3.99.peg, 908247.3.98.peg, 908247.3.97.peg, 908247.3.100.peg, 908247.3.1987.peg, 908247.3.101_18.peg, 908247.3.1714_21.peg, EOQ_RS00555, EOQ_RS14545